Galactose metabolism in Lactobacillus jensenii
Subsystem of Lactobacillus jensenii strain TL2937 (Tjmoutinho/Lactobacillus), a genome-scale metabolic model of Lactobacillus jensenii. It holds 14 reactions and 16 genes.
The model file names no subsystems; reactions are grouped by the subsystem or pathway that their identifiers have in BiGG, VMH, KEGG or MetaCyc, so a group may be only a fragment of its pathway.

1. UTP:D-Tagatose 6-phosphate 1-phosphotransferase, EC 2.7.1.11
   UTP + D-Tagatose 6-phosphate ⇌ UDP + H+ + D-Tagatose 1,6-biphosphate  (cytosol)
   Genes: 109790_._30_._peg_._1128 or 109790_._30_._peg_._1129

2. CTP:D-Tagatose 6-phosphate 1-phosphotransferase, EC 2.7.1.11
   CTP + D-Tagatose 6-phosphate ⇌ H+ + CDP + D-Tagatose 1,6-biphosphate  (cytosol)
   Genes: 109790_._30_._peg_._1128 or 109790_._30_._peg_._1129

3. ATP:D-tagatose-6-phosphate 1-phosphotransferase, EC 2.7.1.11, 2.7.1.144, 2.7.1.56
   ATP + D-Tagatose 6-phosphate ⇌ ADP + H+ + D-Tagatose 1,6-biphosphate  (cytosol)
   Genes: 109790_._30_._peg_._247 or 109790_._30_._peg_._897 or (109790_._30_._peg_._1128 or 109790_._30_._peg_._1129) or 109790_._30_._peg_._773

4. ITP:D-Tagatose 6-phosphate 1-phosphotransferase, EC 2.7.1.11
   ITP + D-Tagatose 6-phosphate ⇌ H+ + IDP + D-Tagatose 1,6-biphosphate  (cytosol)
   Genes: 109790_._30_._peg_._1128 or 109790_._30_._peg_._1129

5. D-Galactonate hydro-lyase, EC 4.2.1.6
   D-Galactonate → H2O + 2-Dehydro-3-deoxy-D-galactonate  (cytosol)
   Genes: 109790_._30_._peg_._171 or 109790_._30_._peg_._171

6. UDPglucose 4-epimerase, EC 5.1.3.2
   UDP-glucose ⇌ UDP-galactose  (cytosol)
   Genes: 109790_._30_._peg_._1154 or 109790_._30_._peg_._774

7. UDP-D-galactopyranose furanomutase, EC 5.4.99.9
   UDP-galactose ⇌ UDP-D-galacto-1,4-furanose  (cytosol)
   Genes: 109790_._30_._peg_._1663

8. UTP:alpha-D-galactose-1-phosphate uridylyltransferase, EC 2.7.7.10
   UTP + D-Galactose 1-phosphate ⇌ PPi + UDP-galactose  (cytosol)
   Genes: 109790_._30_._peg_._120 or 109790_._30_._peg_._1405 or 109790_._30_._peg_._775 or 109790_._30_._peg_._948

9. a-galactosidase (stachyose), EC 3.2.1.22
   H2O + Stachyose → Galactose + Melitose  (cytosol)
   Genes: 109790_._30_._peg_._1252 or 109790_._30_._peg_._231

10. melibiose galactohydrolase, EC 3.2.1.22
   H2O + Melibiose ⇌ D-Glucose + Galactose  (cytosol)
   Genes: 109790_._30_._peg_._1252 or 109790_._30_._peg_._231

11. ATP:D-galactose 1-phosphotransferase, EC 2.7.1.6
   ATP + Galactose ⇌ ADP + H+ + D-Galactose 1-phosphate  (cytosol)
   Genes: 109790_._30_._peg_._773

12. Raffinose galactohydrolase, EC 3.2.1.22
   H2O + Melitose → Sucrose + Galactose  (cytosol)
   Genes: 109790_._30_._peg_._1252 or 109790_._30_._peg_._231

13. Lactose 6-phosphate 6-phosphogalactohydrolase, EC 3.2.1.85
   H2O + Lactose-6-phosphate → beta-D-Glucose + 6-Phospho-D-galactose  (cytosol)
   Genes: 109790_._30_._peg_._145

14. rxn03838, EC 3.2.1.22
   H2O + Manninotriose → Galactose + Melibiose  (cytosol)
   Genes: 109790_._30_._peg_._1252 or 109790_._30_._peg_._231